# Cardiolipin Biosynthesis CL(a-13:0/i-24:0/i-18:0/i-13:0) (SMP0049022, PW049930)

Organism: Homo sapiens
Category: Disease

## Description
Cardiolipin (CL) is an important component of the inner mitochondrial membrane where it constitutes about 20% of the total lipid composition. It is essential for the optimal function of numerous enzymes that are involved in mitochondrial energy metabolism. (Wikipedia) Cardiolipin biosynthesis occurs mainly in the mitochondria, but there also exists an alternative synthesis route for CDP-diacylglycerol that takes place in the endoplasmic reticulum. This second route may supplement this pathway. All membrane-localized enzymes are coloured dark green in the image. First, dihydroxyacetone phosphate (or glycerone phosphate) from glycolysis is used by the cytosolic enzyme glycerol-3-phosphate dehydrogenase [NAD(+)] to synthesize sn-glycerol 3-phosphate. Second, the mitochondrial outer membrane enzyme glycerol-3-phosphate acyltransferase esterifies an acyl-group to the sn-1 position of sn-glycerol 3-phosphate to form 1-acyl-sn-glycerol 3-phosphate (lysophosphatidic acid or LPA). Third, the enzyme 1-acyl-sn-glycerol-3-phosphate acyltransferase converts LPA into phosphatidic acid (PA or 1,2-diacyl-sn-glycerol 3-phosphate) by esterifying an acyl-group to the sn-2 position of the glycerol backbone. PA is then transferred to the inner mitochondrial membrane to continue cardiolipin synthesis. Fourth, magnesium-dependent phosphatidate cytidylyltransferase catalyzes the conversion of PA into CDP-diacylglycerol. Fifth, CDP-diacylglycerol--glycerol-3-phosphate 3-phosphatidyltransferase synthesizes phosphatidylglycerophosphate (PGP). Sixth, phosphatidylglycerophosphatase and protein-tyrosine phosphatase dephosphorylates PGP to form phosphatidylglycerol (PG). Last, cardiolipin synthase catalyzes the synthesis of cardiolipin by transferring a phosphatidyl group from a second CDP-diacylglycerol to PG. It requires a divalent metal cation cofactor. Newly synthesized cardiolipins undergo remodeling, a process carried out by the enzyme tafazzin. A mutated tafazzin gene disrupts this post-synthetic remodeling and causes Barth syndrome (BTHS), an X-linked human disease (PMID: 16973164). BTHS patients seem to lack acyl specificity and consequently, many potential cardiolipin species can exist (PMID: 16226238).

## Proteins
Phosphatidate cytidylyltransferase 2 (CDS2, O95674); Cardiolipin synthase (CRLS1, Q9UJA2); CDP-diacylglycerol--glycerol-3-phosphate 3-phosphatidyltransferase, mitochondrial (PGS1, Q32NB8); Glycerol-3-phosphate acyltransferase 1, mitochondrial (GPAM, Q9HCL2); Glycerol-3-phosphate dehydrogenase [NAD(+)], cytoplasmic (GPD1, P21695); Phosphatidylglycerophosphatase and protein-tyrosine phosphatase 1 (PTPMT1, Q8WUK0); 1-acyl-sn-glycerol-3-phosphate acyltransferase epsilon (AGPAT5, Q9NUQ2)

## Metabolites
Anteisotridecanoyl-CoA; CDP-DG(a-13:0/i-24:0); CDP-DG(i-18:0/i-13:0); CL(a-13:0/i-24:0/i-18:0/i-13:0); Coenzyme A; Cytidine monophosphate; Cytidine triphosphate; Dihydroxyacetone phosphate; Glycerol 3-phosphate; Hydrogen Ion; Isotetracosanoyl-CoA; LPA(a-13:0/0:0); NAD; NADH; PA(a-13:0/i-24:0); PG(a-13:0/i-24:0); PGP(a-13:0/i-24:0); Phosphate; Pyrophosphate; Water

## Reactions
1. NADH + Dihydroxyacetone phosphate + Hydrogen Ion => NAD + Glycerol 3-phosphate; enzyme: Glycerol-3-phosphate dehydrogenase [NAD(+)], cytoplasmic (GPD1)
2. Anteisotridecanoyl-CoA + Glycerol 3-phosphate => Coenzyme A + LPA(a-13:0/0:0); enzyme: Glycerol-3-phosphate acyltransferase 1, mitochondrial (GPAM)
3. Isotetracosanoyl-CoA + LPA(a-13:0/0:0) => Coenzyme A + PA(a-13:0/i-24:0); enzyme: 1-acyl-sn-glycerol-3-phosphate acyltransferase epsilon (AGPAT5)
4. PA(a-13:0/i-24:0) + Cytidine triphosphate => CDP-DG(a-13:0/i-24:0) + Pyrophosphate; enzyme: Phosphatidate cytidylyltransferase 2 (CDS2); EC 2.7.7.41
5. CDP-DG(a-13:0/i-24:0) + Glycerol 3-phosphate => Cytidine monophosphate + PGP(a-13:0/i-24:0); enzyme: CDP-diacylglycerol--glycerol-3-phosphate 3-phosphatidyltransferase, mitochondrial (PGS1); EC 2.7.8.5
6. Water + PGP(a-13:0/i-24:0) => PG(a-13:0/i-24:0) + Phosphate; enzyme: Phosphatidylglycerophosphatase and protein-tyrosine phosphatase 1 (PTPMT1)
7. CDP-DG(i-18:0/i-13:0) + PG(a-13:0/i-24:0) => Cytidine monophosphate + CL(a-13:0/i-24:0/i-18:0/i-13:0); enzyme: Cardiolipin synthase (CRLS1)

## Linked pathways
Glycolysis via Dihydroxyacetone phosphate

## References
PMID 16678169, PMID 21173190, PMID 22409430, PMID 18238778, PMID 16460752, PMID 24549054, PMID 7772607, PMID 14702039, PMID 17974005